Oscillatoria-nigro-viridis (paromita98/RECONSTRUCTION-OF-GENOME-SCALE-METABOLIC-MODEL): reductive TCA cycle II
Organism: an organism or community that the file does not name
18 reactions and 5 genes.

- NAD + L-Malate <-> H+ + NADH + Oxaloacetate in the cytosol. (S)-malate:NAD+ oxidoreductase (EC 1.1.1.37), encoded by NC_019729_1_5493174_5493995.
- L-Malate <-> H2O + Fumarate in the cytosol. (S)-malate hydro-lyase (fumarate-forming) (EC 4.2.1.2), encoded by NC_019729_1_2563492_2564862.
- Fumarate + Menaquinol 8 -> Succinate + Menaquinone 8 in the cytosol. fumarate reductase (EC 1.3.5.1), no gene assigned.
- ATP + CoA + Succinate <-> Phosphate + ADP + Succinyl-CoA in the cytosol. Succinate:CoA ligase (ADP-forming) (EC 6.2.1.5), no gene assigned.
- Succinate + Ubiquinone-8 -> Fumarate + Ubiquinol-8 in the cytosol. fumarate reductase complex (i.e. FRD, involved in anaerobic respiration, repressed in aerobic respiration) (EC 1.3.5.1), encoded by NC_019729_1_870793_869066.
- Fumarate + 2-Demethylmenaquinol 8 -> Succinate + 2-Demethylmenaquinone 8 in the cytosol. fumarate reductase (EC 1.3.5.1), no gene assigned.
- Succinate + Ubiquinone-6 -> Fumarate + Ubiquinol-6 in the cytosol. Succinic dehydrogenase (EC 1.3.5.1), encoded by NC_019729_1_870793_869066.
- Fumarate [cytosol] + mql7 [extracellular space] <-> Succinate [cytosol] + Menaquinone 7 [extracellular space]. succinate dehydrogenase (menaquinol 7:0 proton) (EC 1.3.5.1), no gene assigned.
- Fumarate [cytosol] + methymenaquinol 7 [extracellular space] -> Succinate [cytosol] + methylmenaquinone 7 [extracellular space]. succinate dehydrogenase (methylmenaquinol 7: 0proton) (EC 1.3.5.1), no gene assigned.
- Citrate <-> Isocitrate in the cytosol. citrate hydroxymutase (EC 4.2.1.3, 4.2.1.4), encoded by NC_019729_1_5505146_5507746.
- Isocitrate <-> H2O + cis-Aconitate in the cytosol. isocitrate hydro-lyase (cis-aconitate-forming) (EC 4.2.1.3, 4.2.1.4), encoded by NC_019729_1_5505146_5507746.
- Citrate <-> H2O + cis-Aconitate in the cytosol. citrate hydro-lyase (cis-aconitate-forming) (EC 4.2.1.3, 4.2.1.4), encoded by NC_019729_1_5505146_5507746.
- D-threo-Isocitric acid <-> H2O + cis-Aconitate in the cytosol. isocitrate hydro-lyase (cis-aconitate-forming) (EC 4.2.1.3, 4.2.1.4), encoded by NC_019729_1_5505146_5507746.
- D-erythro-Isocitric acid <-> H2O + cis-Aconitate in the cytosol. isocitrate hydro-lyase (cis-aconitate-forming) (EC 4.2.1.3, 4.2.1.4), encoded by NC_019729_1_5505146_5507746.
- H+ + ATP + CoA + Itaconate <-> Phosphate + ADP + Itaconyl-CoA in the cytosol. Itaconate:CoA ligase (ADP-forming) (EC 6.2.1.5), no gene assigned.
- H+ + CO2 + Acetyl-CoA + 2 Reducedferredoxin <-> Pyruvate + CoA + 2 Oxidizedferredoxin in the cytosol. pyruvate ferredoxin oxidoreductase (EC 1.2.7.1), encoded by NC_019729_1_1688221_1691799.
- Citrate <-> D-threo-Isocitric acid in the cytosol. citrate hydroxymutase (EC 4.2.1.3, 4.2.1.4), encoded by NC_019729_1_5505146_5507746.
- Citrate <-> D-erythro-Isocitric acid in the cytosol. citrate hydroxymutase (EC 4.2.1.3, 4.2.1.4), encoded by NC_019729_1_5505146_5507746.